A KEGG organism pathway
Organism: Streptomyces sp. BRB040 (Prokaryotes > Bacteria > Actinomycetota > Streptomyces)
Genes are placed on KEGG's reference pathway by orthology. The organism may not use every step.
Only part of this genome's gene assignments is listed here.

## Reaction sequence 1 (genes listed for only part of it)
(1) L-Glutamate => L-Glutamyl-tRNA(Glu). tRNA(Glu) + L-Glutamate + ATP <=> L-Glutamyl-tRNA(Glu) + Diphosphate + AMP (R05578, EC 6.1.1.17). Catalysed by glutamyl-tRNA synthetase: gltX (ABDE16_10195).
(2) L-Glutamyl-tRNA(Glu) => (S)-4-Amino-5-oxopentanoate. Reaction R04109.
(3) (S)-4-Amino-5-oxopentanoate => 5-Aminolevulinate. Reaction R02272.
(4) 5-Aminolevulinate => Porphobilinogen. 2 5-Aminolevulinate <=> Porphobilinogen + 2 H2O (R00036, EC 4.2.1.24). Catalysed by porphobilinogen synthase: hemB (ABDE16_16105).
(5) Porphobilinogen => Hydroxymethylbilane. 4 Porphobilinogen + H2O <=> Hydroxymethylbilane + 4 Ammonia (R00084, EC 2.5.1.61). Catalysed by hydroxymethylbilane synthase: hemC (ABDE16_16145).
(6) Hydroxymethylbilane => Uroporphyrinogen III. Reaction R03165.
(7) Uroporphyrinogen III => Coproporphyrinogen III. Uroporphyrinogen III <=> Coproporphyrinogen III + 4 CO2 (R03197, EC 4.1.1.37). Catalysed by uroporphyrinogen decarboxylase: hemE (ABDE16_08245).
(8) Coproporphyrinogen III => Protoporphyrinogen IX. Reaction R03220 or R06895.
(9) Protoporphyrinogen IX => Protoporphyrin. Protoporphyrinogen IX + 3 Oxygen <=> Protoporphyrin + 3 Hydrogen peroxide (R03222, EC 1.3.3.4). Catalysed by protoporphyrinogen/coproporphyrinogen III oxidase: hemG (ABDE16_08190), hemG (ABDE16_20775).
(10) Protoporphyrin => Heme. Reaction R00310.

## Reaction sequence 2
(1) Octanoyl-[acp] => [Lipoyl-carrier protein E2]-N6-octanoyl-L-lysine. Octanoyl-[acp] + Lipoyl-carrier protein E2 <=> [Lipoyl-carrier protein E2]-N6-octanoyl-L-lysine + Acyl-carrier protein (R12427, EC 2.3.1.181). Catalysed by lipoyl(octanoyl) transferase: lipB (ABDE16_26170).
(2) [Lipoyl-carrier protein E2]-N6-octanoyl-L-lysine => Enzyme N6-(dihydrolipoyl)lysine. [Lipoyl-carrier protein E2]-N6-octanoyl-L-lysine + [Fe-S] cluster scaffold protein carrying a [4Fe-4S]2+ cluster + 2 S-Adenosyl-L-methionine + 2 Reduced [2Fe-2S] ferredoxin + 8 H+ <=> Enzyme N6-(dihydrolipoyl)lysine + [Fe-S] cluster scaffold protein + 2 Hydrogen sulfide + 4 Fe2+ + 2 L-Methionine + 2 5'-Deoxyadenosine + 2 Oxidized [2Fe-2S] ferredoxin (R12423, EC 2.8.1.8). Catalysed by lipoyl synthase: lipA (ABDE16_26165).
(3) From the substrate of step 1: Octanoyl-[acp] => [Glycine cleavage system H]-N6-octanoyl-L-lysine. Octanoyl-[acp] + Glycine cleavage system H <=> [Glycine cleavage system H]-N6-octanoyl-L-lysine + Acyl-carrier protein (R12428, EC 2.3.1.181). Catalysed by lipoyl(octanoyl) transferase: lipB.
(4) [Glycine cleavage system H]-N6-octanoyl-L-lysine => Dihydrolipoylprotein. [Glycine cleavage system H]-N6-octanoyl-L-lysine + [Fe-S] cluster scaffold protein carrying a [4Fe-4S]2+ cluster + 2 S-Adenosyl-L-methionine + 2 Reduced [2Fe-2S] ferredoxin + 8 H+ <=> Dihydrolipoylprotein + [Fe-S] cluster scaffold protein + 2 Hydrogen sulfide + 4 Fe2+ + 2 L-Methionine + 2 5'-Deoxyadenosine + 2 Oxidized [2Fe-2S] ferredoxin (R12424, EC 2.8.1.8). Catalysed by lipoyl synthase: lipA.

## Reaction sequence 3 (genes listed for only part of it)
(1) IMP => N6-(1,2-Dicarboxyethyl)-AMP. GTP + IMP + L-Aspartate <=> GDP + Orthophosphate + N6-(1,2-Dicarboxyethyl)-AMP (R01135, EC 6.3.4.4). Catalysed by adenylosuccinate synthase: ABDE16_31570.
(2) N6-(1,2-Dicarboxyethyl)-AMP => AMP. N6-(1,2-Dicarboxyethyl)-AMP <=> Fumarate + AMP (R01083, EC 4.3.2.2). Catalysed by adenylosuccinate lyase: purB (ABDE16_20650), purB (ABDE16_32295).
(3) AMP => ADP. Reaction R00127 or R00333.
(4) ADP => ATP. ATP + NDP <=> ADP + Nucleoside triphosphate (R00331, EC 2.7.4.6). Catalysed by nucleoside-diphosphate kinase: ndk (ABDE16_24050).

## Reaction sequence 4 (genes listed for only part of it)
(1) L-Valine <=> 3-Methyl-2-oxobutanoic acid. Reaction R01214.
(2) 3-Methyl-2-oxobutanoic acid => 2-Dehydropantoate. 5,10-Methylenetetrahydrofolate + 3-Methyl-2-oxobutanoic acid + H2O <=> Tetrahydrofolate + 2-Dehydropantoate (R01226, EC 2.1.2.11). Catalysed by 3-methyl-2-oxobutanoate hydroxymethyltransferase: panB (ABDE16_25915).
(3) 2-Dehydropantoate => (R)-Pantoate. Reaction R02472.
(4) New starting compound: L-Aspartate => beta-Alanine. L-Aspartate <=> beta-Alanine + CO2 (R00489, EC 4.1.1.11). Catalysed by aspartate 1-decarboxylase: panD (ABDE16_02485), panD (ABDE16_07615).
(5) (R)-Pantoate + beta-Alanine => Pantothenate. ATP + (R)-Pantoate + beta-Alanine <=> AMP + Diphosphate + Pantothenate (R02473, EC 6.3.2.1). Catalysed by pantoate--beta-alanine ligase: panC (ABDE16_16465).

## Reaction sequence 5 (genes listed for only part of it)
(1) Pantothenate => D-4'-Phosphopantothenate. ATP + Pantothenate <=> ADP + D-4'-Phosphopantothenate (R03018, EC 2.7.1.33). Catalysed by type I pantothenate kinase: coaA (ABDE16_13735).
(2) D-4'-Phosphopantothenate => (R)-4'-Phosphopantothenoyl-L-cysteine. Reaction R04230 or R04231.
(3) (R)-4'-Phosphopantothenoyl-L-cysteine => Pantetheine 4'-phosphate. Reaction R03269.
(4) Pantetheine 4'-phosphate => Dephospho-CoA. ATP + Pantetheine 4'-phosphate <=> Diphosphate + Dephospho-CoA (R03035, EC 2.7.7.3). Catalysed by pantetheine-phosphate adenylyltransferase: coaD (ABDE16_10060).
(5) Dephospho-CoA => CoA. ATP + Dephospho-CoA <=> ADP + CoA (R00130, EC 2.7.1.24). Catalysed by dephospho-CoA kinase: coaE (ABDE16_27175).

## Reaction sequence 6 (genes listed for only part of it)
(1) Pimeloyl-[acyl-carrier protein] => 8-Amino-7-oxononanoate. Reaction R10124.
(2) New starting compound: Pimeloyl-CoA => 8-Amino-7-oxononanoate. Reaction R03210.
(3) 8-Amino-7-oxononanoate => 7,8-Diaminononanoate. S-Adenosyl-L-methionine + 8-Amino-7-oxononanoate <=> S-Adenosyl-4-methylthio-2-oxobutanoate + 7,8-Diaminononanoate (R03231, EC 2.6.1.62). Catalysed by adenosylmethionine---8-amino-7-oxononanoate aminotransferase: ABDE16_32345.
(4) 7,8-Diaminononanoate => Dethiobiotin. ATP + 7,8-Diaminononanoate + CO2 <=> ADP + Orthophosphate + Dethiobiotin (R03182, EC 6.3.3.3). Catalysed by dethiobiotin synthetase: bioD (ABDE16_32340).
(5) Dethiobiotin => Biotin. Dethiobiotin + Sulfur donor + 2 S-Adenosyl-L-methionine + 2 e- + 2 H+ <=> Biotin + 2 L-Methionine + 2 5'-Deoxyadenosine (R01078, EC 2.8.1.6). Catalysed by biotin synthase: bioB (ABDE16_32350).

## Reaction sequence 7 (genes listed for only part of it)
(1) L-Glutamyl-tRNA(Glu) => (S)-4-Amino-5-oxopentanoate. Reaction R04109.
(2) (S)-4-Amino-5-oxopentanoate => 5-Aminolevulinate. Reaction R02272.
(3) 5-Aminolevulinate => Porphobilinogen. Reaction R00036 (hemB), as in step 4 of reaction sequence 1.
(4) Porphobilinogen => Hydroxymethylbilane. Reaction R00084 (hemC), as in step 5 of reaction sequence 1.
(5) Hydroxymethylbilane => Uroporphyrinogen III. Reaction R03165.
(6) Uroporphyrinogen III => Precorrin 2. 2 S-Adenosyl-L-methionine + Uroporphyrinogen III <=> 2 S-Adenosyl-L-homocysteine + Precorrin 2 (R03194, EC 2.1.1.107). Catalysed by uroporphyrin-III C-methyltransferase / precorrin-2 dehydrogenase / sirohydrochlorin ferrochelatase: cobA (ABDE16_29985).
(7) Precorrin 2 => Sirohydrochlorin. Precorrin 2 + NAD+ <=> Sirohydrochlorin + NADH + H+ (R03947, EC 1.3.1.76). Catalysed by uroporphyrin-III C-methyltransferase / precorrin-2 dehydrogenase / sirohydrochlorin ferrochelatase: cobA.
(8) Sirohydrochlorin => Siroheme. Siroheme + 2 H+ <=> Fe2+ + Sirohydrochlorin (R02864, EC 4.99.1.4). Catalysed by uroporphyrin-III C-methyltransferase / precorrin-2 dehydrogenase / sirohydrochlorin ferrochelatase: cobA.

## Reaction sequence 8 (genes listed for only part of it)
(1) L-Glutamyl-tRNA(Glu) => (S)-4-Amino-5-oxopentanoate. Reaction R04109.
(2) (S)-4-Amino-5-oxopentanoate => 5-Aminolevulinate. Reaction R02272.
(3) 5-Aminolevulinate => Porphobilinogen. Reaction R00036 (hemB), as in step 4 of reaction sequence 1.
(4) Porphobilinogen => Hydroxymethylbilane. Reaction R00084 (hemC), as in step 5 of reaction sequence 1.
(5) Hydroxymethylbilane => Uroporphyrinogen III. Reaction R03165.
(6) Uroporphyrinogen III => Coproporphyrinogen III. Reaction R03197 (hemE), as in step 7 of reaction sequence 1.
(7) Coproporphyrinogen III => Coproporphyrin III. Coproporphyrinogen III + 3 Oxygen <=> Coproporphyrin III + 3 Hydrogen peroxide (R04178, EC 1.3.3.15). Catalysed by protoporphyrinogen/coproporphyrinogen III oxidase: hemG.
(8) Coproporphyrin III => Fe-coproporphyrin III. Reaction R11329.
(9) Fe-coproporphyrin III => Heme. Fe-coproporphyrin III + 2 Hydrogen peroxide <=> Heme + 2 CO2 + 4 H2O (R11522, EC 1.3.98.5). Catalysed by hydrogen peroxide-dependent heme synthase: hemQ (ABDE16_08185).

## Reaction sequence 9 (genes listed for only part of it)
(1) L-Aspartate => Iminoaspartate. Reaction R00481 or R07410 or R07407.
(2) Iminoaspartate => Quinolinate. Quinolinate + 2 H2O + Orthophosphate <=> Iminoaspartate + Glycerone phosphate (R04292, EC 2.5.1.72). Catalysed by quinolinate synthase: nadA (ABDE16_26330).
(3) Quinolinate => Nicotinate D-ribonucleotide. Nicotinate D-ribonucleotide + Diphosphate + CO2 <=> Quinolinate + 5-Phospho-alpha-D-ribose 1-diphosphate (R03348, EC 2.4.2.19). Catalysed by nicotinate-nucleotide pyrophosphorylase (carboxylating): nadC (ABDE16_16455).
(4) Nicotinate D-ribonucleotide => Deamino-NAD+. ATP + Nicotinate D-ribonucleotide <=> Diphosphate + Deamino-NAD+ (R03005, EC 2.7.7.18). Catalysed by nicotinate-nucleotide adenylyltransferase: nadD (ABDE16_24190).
(5) Deamino-NAD+ => NAD+. ATP + Deamino-NAD+ + Ammonia <=> AMP + Diphosphate + NAD+ (R00189, EC 6.3.1.5). Catalysed by NAD+ synthase: nadE (ABDE16_00745).

## Reaction sequence 10 (genes listed for only part of it)
(1) UMP <=> UDP. ATP + UMP <=> ADP + UDP (R00158, EC 2.7.4.22). Catalysed by uridylate kinase: pyrH (ABDE16_09805).
(2) UDP <=> UTP. ATP + UDP <=> ADP + UTP (R00156, EC 2.7.4.6). Catalysed by nucleoside-diphosphate kinase: ndk.
(3) UTP => CTP. Reaction R00571 or R00573.
(4) CTP <=> CDP. ATP + CDP <=> ADP + CTP (R00570, EC 2.7.4.6). Catalysed by nucleoside-diphosphate kinase: ndk.

## Reaction sequence 11 (genes listed for only part of it)
(1) Glycine + NAD+ => ADP-5-ethyl-4-methylthiazole-2-carboxylate. Reaction R12026.
(2) ADP-5-ethyl-4-methylthiazole-2-carboxylate => 2-(2-Carboxy-4-methylthiazol-5-yl)ethyl phosphate. Reaction R10711.
(3) New starting compound: Aminoimidazole ribotide => 4-Amino-2-methyl-5-(phosphooxymethyl)pyrimidine. Aminoimidazole ribotide + S-Adenosyl-L-methionine <=> 4-Amino-2-methyl-5-(phosphooxymethyl)pyrimidine + 5'-Deoxyadenosine + L-Methionine + Formate + CO (R03472, EC 4.1.99.17). Catalysed by phosphomethylpyrimidine synthase: thiC (ABDE16_30615).
(4) 4-Amino-2-methyl-5-(phosphooxymethyl)pyrimidine => 4-Amino-5-hydroxymethyl-2-methylpyrimidine diphosphate. ATP + 4-Amino-2-methyl-5-(phosphooxymethyl)pyrimidine <=> ADP + 4-Amino-5-hydroxymethyl-2-methylpyrimidine diphosphate (R04509, EC 2.7.4.7). Catalysed by hydroxymethylpyrimidine/phosphomethylpyrimidine kinase: thiD (ABDE16_10085).
(5) 4-Amino-5-hydroxymethyl-2-methylpyrimidine diphosphate + 2-(2-Carboxy-4-methylthiazol-5-yl)ethyl phosphate => Thiamin monophosphate. 4-Amino-5-hydroxymethyl-2-methylpyrimidine diphosphate + 2-(2-Carboxy-4-methylthiazol-5-yl)ethyl phosphate <=> Thiamin monophosphate + Diphosphate + CO2 (R10712, EC 2.5.1.3). Catalysed by thiamine-phosphate pyrophosphorylase: thiE (ABDE16_26625).
(6) Thiamin monophosphate => Thiamin diphosphate. Reaction R00617.

## Reaction sequence 12 (genes listed for only part of it)
(1) Chorismate => 3-[(1-Carboxyvinyl)oxy]benzoate. Reaction R10666.
(2) 3-[(1-Carboxyvinyl)oxy]benzoate => 6-Amino-6-deoxyfutalosine. S-Adenosyl-L-methionine + 3-[(1-Carboxyvinyl)oxy]benzoate + H2O <=> 6-Amino-6-deoxyfutalosine + L-Methionine + HCO3- (R10667, EC 2.5.1.120). Catalysed by aminodeoxyfutalosine synthase: mqnE (ABDE16_15840).
(3) 6-Amino-6-deoxyfutalosine => Futalosine. Reaction R10695.
(4) Futalosine => Dehypoxanthine futalosine. Futalosine + H2O <=> Dehypoxanthine futalosine + Hypoxanthine (R08587, EC 3.2.2.26). Catalysed by futalosine hydrolase: ABDE16_20325.
(5) Dehypoxanthine futalosine => Cyclic dehypoxanthine futalosine. Dehypoxanthine futalosine + S-Adenosyl-L-methionine <=> Cyclic dehypoxanthine futalosine + 5'-Deoxyadenosine + L-Methionine (R08588, EC 1.21.98.1). Catalysed by cyclic dehypoxanthinyl futalosine synthase: mqnC (ABDE16_15590).
(6) Cyclic dehypoxanthine futalosine => 1,4-Dihydroxy-6-naphthoate. Reaction R08589.

## Further reactions
Cobalt-sirohydrochlorin => Cobalt-factor III. Cobalt-sirohydrochlorin + S-Adenosyl-L-methionine <=> Cobalt-factor III + S-Adenosyl-L-homocysteine (R05808, EC 2.1.1.151). Catalysed by precorrin-2/cobalt-factor-2 C20-methyltransferase: cobI (ABDE16_28030).
Cobalt-factor III => Cobalt-precorrin 4. S-Adenosyl-L-methionine + Cobalt-factor III + Reduced acceptor <=> S-Adenosyl-L-homocysteine + Cobalt-precorrin 4 + Acceptor (R11580, EC 2.1.1.272). Catalysed by cobalt-precorrin 5A hydrolase / cobalt-factor III methyltransferase / precorrin-3B C17-methyltransferase: cobJ (ABDE16_28010).
Cobalt-precorrin 4 => Cobalt-precorrin 5A. Cobalt-precorrin 4 + S-Adenosyl-L-methionine <=> Cobalt-precorrin 5A + S-Adenosyl-L-homocysteine (R05810, EC 2.1.1.271). Catalysed by precorrin-4/cobalt-precorrin-4 C11-methyltransferase: cobM (ABDE16_28020).
Cobalt-precorrin 5A => Cobalt-precorrin 5B. Cobalt-precorrin 5A + H2O <=> Cobalt-precorrin 5B + Acetaldehyde (R07772, EC 3.7.1.12). Catalysed by cobalt-precorrin 5A hydrolase / cobalt-factor III methyltransferase / precorrin-3B C17-methyltransferase: cobJ.
Cobalt-dihydro-precorrin 6 => Cobalt-precorrin 7. Cobalt-dihydro-precorrin 6 + S-Adenosyl-L-methionine <=> Cobalt-precorrin 7 + S-Adenosyl-L-homocysteine + CO2 (R07774, EC 2.1.1.196). Catalysed by precorrin-6B C5,15-methyltransferase / cobalt-precorrin-6B C5,C15-methyltransferase: cbiE (ABDE16_28015), cbiE (ABDE16_29975).
Cobalt-precorrin 7 => Cobalt-precorrin 8. Cobalt-precorrin 7 + S-Adenosyl-L-methionine <=> Cobalt-precorrin 8 + S-Adenosyl-L-homocysteine (R07775, EC 2.1.1.289). Catalysed by precorrin-6B C5,15-methyltransferase / cobalt-precorrin-6B C5,C15-methyltransferase: cbiE.
Precorrin 2 => Precorrin 3A. S-Adenosyl-L-methionine + Precorrin 2 <=> S-Adenosyl-L-homocysteine + Precorrin 3A + H+ (R03948, EC 2.1.1.130). Catalysed by precorrin-2/cobalt-factor-2 C20-methyltransferase: cobI.
Precorrin 3B => Precorrin 4. S-Adenosyl-L-methionine + Precorrin 3B <=> S-Adenosyl-L-homocysteine + Precorrin 4 (R05180, EC 2.1.1.131). Catalysed by cobalt-precorrin 5A hydrolase / cobalt-factor III methyltransferase / precorrin-3B C17-methyltransferase: cobJ.
Precorrin 4 => Precorrin 5. S-Adenosyl-L-methionine + Precorrin 4 <=> S-Adenosyl-L-homocysteine + Precorrin 5 (R05181, EC 2.1.1.133). Catalysed by precorrin-4/cobalt-precorrin-4 C11-methyltransferase: cobM.
Precorrin 5 => Precorrin 6X. Precorrin 6X + Acetate + S-Adenosyl-L-homocysteine <=> Precorrin 5 + S-Adenosyl-L-methionine + H2O (R05219, EC 2.1.1.152). Catalysed by precorrin-6A synthase: cobF (ABDE16_04975).
Precorrin 6Y => Precorrin 8X. 2 S-Adenosyl-L-methionine + Precorrin 6Y <=> 2 S-Adenosyl-L-homocysteine + Precorrin 8X + CO2 (R05149, EC 2.1.1.132). Catalysed by precorrin-6B C5,15-methyltransferase / cobalt-precorrin-6B C5,C15-methyltransferase: cbiE.
Hydrogenobyrinate a,c diamide => Cob(II)yrinate a,c diamide. Hydrogenobyrinate a,c diamide + Cobalt ion + ATP + H2O <=> Cob(II)yrinate a,c diamide + Orthophosphate + ADP + H+ (R05227, EC 6.6.1.2). Catalysed by cobaltochelatase CobN: cobN (ABDE16_28050).
Malonyl-[acp] methyl ester => 3-Ketoglutaryl-[acp] methyl ester. Malonyl-[acp] methyl ester + Malonyl-[acyl-carrier protein] <=> 3-Ketoglutaryl-[acp] methyl ester + CO2 + Acyl-carrier protein (R10115, EC 2.3.1.179). Catalysed by 3-oxoacyl-[acyl-carrier-protein] synthase II: ABDE16_25150.
Glutaryl-[acp] methyl ester => 3-Ketopimeloyl-[acp] methyl ester. Glutaryl-[acp] methyl ester + Malonyl-[acyl-carrier protein] <=> 3-Ketopimeloyl-[acp] methyl ester + CO2 + Acyl-carrier protein (R10119, EC 2.3.1.179). Catalysed by 3-oxoacyl-[acyl-carrier-protein] synthase II: ABDE16_25150.
GTP => 2,5-Diamino-6-(5-phospho-D-ribosylamino)pyrimidin-4(3H)-one. GTP + 4 H2O <=> Formate + 2,5-Diamino-6-(5-phospho-D-ribosylamino)pyrimidin-4(3H)-one + 2 Orthophosphate (R00425, EC 3.5.4.25). Catalysed by GTP cyclohydrolase II: ribA (ABDE16_05655).
5-Amino-6-(1-D-ribitylamino)uracil + L-3,4-Dihydroxybutan-2-one 4-phosphate => 6,7-Dimethyl-8-(D-ribityl)lumazine. 5-Amino-6-(1-D-ribitylamino)uracil + L-3,4-Dihydroxybutan-2-one 4-phosphate <=> 6,7-Dimethyl-8-(D-ribityl)lumazine + 2 H2O + Orthophosphate (R04457, EC 2.5.1.78). Catalysed by 6,7-dimethyl-8-ribityllumazine synthase: ribH (ABDE16_30875).
Demethylmenaquinol => Menaquinol. Demethylmenaquinol + S-Adenosyl-L-methionine <=> Menaquinol + S-Adenosyl-L-homocysteine (R09736, EC 2.1.1.163). Catalysed by demethylmenaquinone methyltransferase / 2-methoxy-6-polyprenyl-1,4-benzoquinol methylase: ABDE16_15580.
4-Hydroxybenzoate + all-trans-Polyprenyl diphosphate => 4-Hydroxy-3-polyprenylbenzoate. all-trans-Polyprenyl diphosphate + 4-Hydroxybenzoate <=> 4-Hydroxy-3-polyprenylbenzoate + Diphosphate (R05000, EC 2.5.1.39). Catalysed by 4-hydroxybenzoate polyprenyltransferase: mqnP (ABDE16_15855).
2-Methoxy-6-all-trans-polyprenyl-1,4-benzoquinol => 5-Methoxy-2-methyl-3-(all-trans-polyprenyl)benzene-1,4-diol. S-Adenosyl-L-methionine + 2-Methoxy-6-all-trans-polyprenyl-1,4-benzoquinol <=> S-Adenosyl-L-homocysteine + 5-Methoxy-2-methyl-3-(all-trans-polyprenyl)benzene-1,4-diol (R09737, EC 2.1.1.201). Catalysed by demethylmenaquinone methyltransferase / 2-methoxy-6-polyprenyl-1,4-benzoquinol methylase: ABDE16_15580.
Cob(II)yrinate a,c diamide => Adenosyl cobyrinate a,c diamide. 2 ATP + 2 Cob(II)yrinate a,c diamide + [Reduced NADPH---hemoprotein reductase] <=> 2 Triphosphate + 2 Adenosyl cobyrinate a,c diamide + [Oxidized NADPH---hemoprotein reductase] (R12184, EC 2.5.1.17). Catalysed by cob(I)alamin adenosyltransferase: cobO (ABDE16_28040).
Dimethylbenzimidazole => N1-(5-Phospho-alpha-D-ribosyl)-5,6-dimethylbenzimidazole. Nicotinate D-ribonucleotide + Dimethylbenzimidazole <=> Nicotinate + N1-(5-Phospho-alpha-D-ribosyl)-5,6-dimethylbenzimidazole + H+ (R04148, EC 2.4.2.21). Catalysed by nicotinate-nucleotide--dimethylbenzimidazole phosphoribosyltransferase: cobT (ABDE16_26255), cobT (ABDE16_29980).
Adenosine-GDP-cobinamide + alpha-Ribazole => Cobamide coenzyme. Cobamide coenzyme + GMP <=> Adenosine-GDP-cobinamide + alpha-Ribazole (R05223, EC 2.7.8.26). Catalysed by adenosylcobinamide-GDP ribazoletransferase: ABDE16_26245.
3-Hydroxy-L-kynurenine => 3-Hydroxyanthranilate. 3-Hydroxy-L-kynurenine + H2O <=> 3-Hydroxyanthranilate + L-Alanine (R02668, EC 3.7.1.3). Catalysed by kynureninase: kynU (ABDE16_31465).
Glycine => Iminoglycine. Glycine + Oxygen <=> Iminoglycine + Hydrogen peroxide (R07463, EC 1.4.3.19). Catalysed by glycine oxidase: thiO (ABDE16_26605).
D-Fructose 6-phosphate => D-Mannose 6-phosphate. D-Mannose 6-phosphate <=> D-Fructose 6-phosphate (R00772, EC 5.3.1.8). Catalysed by mannose-6-phosphate isomerase: manA (ABDE16_21935).
7,8-Dihydroneopterin => 6-(Hydroxymethyl)-7,8-dihydropterin. 7,8-Dihydroneopterin <=> Glycolaldehyde + 6-(Hydroxymethyl)-7,8-dihydropterin (R03504, EC 4.1.2.25). Catalysed by 7,8-dihydroneopterin aldolase/epimerase/oxygenase: folB (ABDE16_16545).
6-(Hydroxymethyl)-7,8-dihydropterin => Dihydropteroate. 6-(Hydroxymethyl)-7,8-dihydropterin + 4-Aminobenzoate <=> Dihydropteroate + H2O (R03066, EC 2.5.1.15). Catalysed by dihydropteroate synthase: folP (ABDE16_12905), folP (ABDE16_16535).
6-Hydroxymethyl-7,8-dihydropterin diphosphate => Dihydropteroate. 6-Hydroxymethyl-7,8-dihydropterin diphosphate + 4-Aminobenzoate <=> Diphosphate + Dihydropteroate (R03067, EC 2.5.1.15). Catalysed by dihydropteroate synthase: folP.
D-Glucose 1-phosphate => UDP-glucose. UTP + D-Glucose 1-phosphate <=> Diphosphate + UDP-glucose (R00289, EC 2.7.7.9). Catalysed by UTP--glucose-1-phosphate uridylyltransferase: galU (ABDE16_20980).
UDP-glucose => UDP-glucuronate. UDP-glucose + H2O + 2 NAD+ <=> UDP-glucuronate + 2 NADH + 2 H+ (R00286, EC 1.1.1.22). Catalysed by UDPglucose 6-dehydrogenase: ABDE16_21795.
2-Oxo-3-hydroxy-4-phosphobutanoate <=> O-Phospho-4-hydroxy-L-threonine. O-Phospho-4-hydroxy-L-threonine + 2-Oxoglutarate <=> 2-Oxo-3-hydroxy-4-phosphobutanoate + L-Glutamate (R05085, EC 2.6.1.52). Catalysed by phosphoserine aminotransferase: serC (ABDE16_20460).
L-Glutamine => Carbamoyl phosphate. 2 ATP + L-Glutamine + HCO3- + H2O <=> 2 ADP + Orthophosphate + L-Glutamate + Carbamoyl phosphate (R00575, EC 6.3.5.5). Catalysed by carbamoyl-phosphate synthase large subunit: carB (ABDE16_30370); carbamoyl-phosphate synthase small subunit: carA (ABDE16_30365).
Orotate + 5-Phospho-alpha-D-ribose 1-diphosphate => Orotidine 5'-phosphate. Orotidine 5'-phosphate + Diphosphate <=> Orotate + 5-Phospho-alpha-D-ribose 1-diphosphate (R01870, EC 2.4.2.10). Catalysed by orotate phosphoribosyltransferase: pyrE (ABDE16_31440).
Orotidine 5'-phosphate => UMP. Orotidine 5'-phosphate <=> UMP + CO2 (R00965, EC 4.1.1.23). Catalysed by orotidine-5'-phosphate decarboxylase: pyrF (ABDE16_30380).
(2S)-2-Phospholactate => (2S)-Lactyl-2-diphospho-5'-guanosine. (2S)-2-Phospholactate + GTP <=> (2S)-Lactyl-2-diphospho-5'-guanosine + Diphosphate (R09397, EC 2.7.7.68). Catalysed by 2-phospho-L-lactate/phosphoenolpyruvate guanylyltransferase: cofC (ABDE16_10115).
(2S)-Lactyl-2-diphospho-5'-guanosine + 7,8-Didemethyl-8-hydroxy-5-deazariboflavin => Coenzyme F420-0. 7,8-Didemethyl-8-hydroxy-5-deazariboflavin + (2S)-Lactyl-2-diphospho-5'-guanosine <=> Coenzyme F420-0 + GMP (R09398, EC 2.7.8.28). Catalysed by LPPG:FO 2-phospho-L-lactate transferase: cofD (ABDE16_21880).
GTP => (8S)-3',8-Cyclo-7,8-dihydroguanosine 5'-triphosphate. GTP + S-Adenosyl-L-methionine + Reduced acceptor <=> (8S)-3',8-Cyclo-7,8-dihydroguanosine 5'-triphosphate + 5'-Deoxyadenosine + L-Methionine + Acceptor (R09394, EC 4.1.99.22). Catalysed by GTP 3',8-cyclase: moaA (ABDE16_28180).
(8S)-3',8-Cyclo-7,8-dihydroguanosine 5'-triphosphate => Precursor Z. (8S)-3',8-Cyclo-7,8-dihydroguanosine 5'-triphosphate + H2O <=> Precursor Z + Diphosphate (R11372, EC 4.6.1.17). Catalysed by cyclic pyranopterin monophosphate synthase: moaC (ABDE16_20990).
3-Aminopropanal => beta-Alanine. 3-Aminopropanal + NAD+ + H2O <=> beta-Alanine + NADH + H+ (R00904, EC 1.2.1.3). Catalysed by aldehyde dehydrogenase (NAD+): ABDE16_14395.
8-Amino-7-(carboxyamino)nonanoate => Dethiobiotin. 8-Amino-7-(carboxyamino)nonanoate + ATP <=> Dethiobiotin + ADP + Orthophosphate (R12934, EC 6.3.3.3). Catalysed by dethiobiotin synthetase: bioD.
L-Glutamate => gamma-L-Glutamyl-L-cysteine. ATP + L-Glutamate + L-Cysteine <=> ADP + Orthophosphate + gamma-L-Glutamyl-L-cysteine (R00894, EC 6.3.2.2). Catalysed by glutamate---cysteine ligase: egtA (ABDE16_04455).
D-Ribose 5-phosphate + D-Glyceraldehyde 3-phosphate + L-Glutamine => Pyridoxal phosphate. D-Ribose 5-phosphate + D-Glyceraldehyde 3-phosphate + L-Glutamine <=> Pyridoxal phosphate + L-Glutamate + 3 H2O + Orthophosphate (R10089, EC 4.3.3.6). Catalysed by pyridoxal 5'-phosphate synthase pdxS subunit: pdxS (ABDE16_30180); pyridoxal 5'-phosphate synthase pdxT subunit: pdxT (ABDE16_30185).
GTP => 7,8-Dihydroneopterin 3'-triphosphate. GTP + H2O <=> 7,8-Dihydroneopterin 3'-triphosphate + Formate (R00424, EC 3.5.4.16). Catalysed by GTP cyclohydrolase IA: folE (ABDE16_02685), folE (ABDE16_16560), folE (ABDE16_36610).
4-Methyl-5-(2-phosphooxyethyl)thiazole + 4-Amino-5-hydroxymethyl-2-methylpyrimidine diphosphate => Thiamin monophosphate. 4-Amino-5-hydroxymethyl-2-methylpyrimidine diphosphate + 4-Methyl-5-(2-phosphooxyethyl)thiazole <=> Diphosphate + Thiamin monophosphate (R03223, EC 2.5.1.3). Catalysed by thiamine-phosphate pyrophosphorylase: thiE.
4-Amino-5-hydroxymethyl-2-methylpyrimidine => 4-Amino-2-methyl-5-(phosphooxymethyl)pyrimidine. ATP + 4-Amino-5-hydroxymethyl-2-methylpyrimidine <=> ADP + 4-Amino-2-methyl-5-(phosphooxymethyl)pyrimidine (R03471, EC 2.7.1.49). Catalysed by hydroxymethylpyrimidine/phosphomethylpyrimidine kinase: thiD.
Enzyme N6-(dihydrolipoyl)lysine <=> Enzyme N6-(lipoyl)lysine. Enzyme N6-(dihydrolipoyl)lysine + NAD+ <=> Enzyme N6-(lipoyl)lysine + NADH + H+ (R07618, EC 1.8.1.4). Catalysed by dihydrolipoyl dehydrogenase: lpdA (ABDE16_08485), lpdA (ABDE16_26230).
L-Methionine => S-Adenosyl-L-methionine. Orthophosphate + Diphosphate + S-Adenosyl-L-methionine <=> ATP + L-Methionine + H2O (R00177, EC 2.5.1.6). Catalysed by S-adenosylmethionine synthetase: metK (ABDE16_30405).
Cob(I)alamin => Cobamide coenzyme. ATP + Cob(I)alamin <=> Triphosphate + Cobamide coenzyme (R01492, EC 2.5.1.17). Catalysed by cob(I)alamin adenosyltransferase: cobO.

## Other genes on the map
folK (ABDE16_16550): 2-amino-4-hydroxy-6-hydroxymethyldihydropteridine diphosphokinase [K00950; EC 2.7.6.3]

The pathway described above: Biosynthesis of cofactors - Streptomyces sp. BRB040
KEGG pathway stbr01240
Class: Pathway map

## Modules complete in this genome
Adenine ribonucleotide biosynthesis, IMP => ADP,ATP (M00049)
Pantothenate biosynthesis, valine/L-aspartate => pantothenate (M00119)
Coenzyme A biosynthesis, pantothenate => CoA (M00120)
Heme biosynthesis, plants and bacteria, glutamate => heme (M00121)
Cobalamin biosynthesis, cobyrinate a,c-diamide => cobalamin (M00122)
Biotin biosynthesis, pimeloyl-ACP/CoA => biotin (M00123)
Lipoic acid biosynthesis, plants and bacteria, octanoyl-ACP => dihydrolipoyl-E2/H (M00881)
Pyridoxal phosphate biosynthesis, R5P + glyceraldehyde-3P + glutamine => pyridoxal-P (M00916)
